EMBL GEMs Helicobacter canadensis MIT 98 5491: genome-scale metabolic model of Helicobacter canadensis MIT 98 5491
Built automatically with CarveMe from the RefSeq genome (Machado et al. 2018, PMID 30192979).

The model has 947 reactions, 779 metabolites and 445 genes. Metabolites by compartment: cytosol 554, periplasm 133, extracellular space 92.
The model file names no subsystems; reactions are grouped by the subsystem or pathway that their identifiers have in BiGG, VMH, KEGG or MetaCyc, so a group may be only a fragment of its pathway.

Subsystems (reactions, genes):
- Exchange and demand reactions: 93, 0
- Cofactor and Prosthetic Group Biosynthesis: 89, 69
- Transport, Inner Membrane: 77, 15
- Glycerophospholipid metabolism: 69, 4
- Transport, Outer Membrane Porin: 50, 2
- Cell Envelope Biosynthesis: 48, 29
- Transport: 42, 35
- Nucleotide Salvage Pathway: 35, 16
- Lipopolysaccharide Biosynthesis / Recycling: 35, 18
- Membrane Lipid Metabolism: 32, 12
- Inorganic Ion Transport and Metabolism: 26, 15
- Arginine and proline metabolism: 23, 18
- Transport, extracellular: 19, 12
- Tyrosine, Tryptophan, and Phenylalanine Metabolism: 19, 19
- Purine and Pyrimidine Biosynthesis: 18, 18
- Methionine Metabolism: 18, 9
- Valine, leucine, and isoleucine metabolism: 15, 11
- Alternate Carbon Metabolism: 13, 10
- Threonine and Lysine Metabolism: 13, 15
- Cysteine Metabolism: 11, 12
- Glycolysis / Gluconeogenesis: 10, 11
- Oxidative Phosphorylation: 10, 11
- Glycine and Serine Metabolism: 9, 8
- Histidine metabolism: 9, 9
- Folate Metabolism: 9, 5
- Alanine and Aspartate Metabolism: 8, 7
- Reactions with no subsystem: 8, 6
- Amino acids and related molecules: 8, 8
- Murein Recycling: 7, 10
- Pyruvate metabolism: 6, 4
- Vitamins and Cofactor Biosynthesis: 6, 4
- Citric Acid Cycle: 5, 5
- Nitrogen metabolism: 5, 4
- Respiratory chain: 5, 6
- Fatty Acid Metabolism: 5, 0
- Glutamate metabolism: 5, 4
- Anaplerotic Reactions: 5, 4
- Pentose phosphate pathway: 5, 6
- Transport, Outer Membrane: 4, 2
- Amino Acid Metabolism: 4, 4
- Energy Metabolism: 4, 1
- TCA cycle: 4, 10
- Fatty Acid Degradation: 3, 2
- Riboflavin metabolism: 3, 3
- Folate biosynthesis: 3, 1
- Fatty acid activation: 3, 1
- Murein Biosynthesis: 3, 3
- Thiamine metabolism: 2, 1
- Methylglyoxal Metabolism: 2, 1
- ATP-driven transport: 2, 8
- Fatty acid synthesis: 2, 4
- Glycerolipid Synthesis: 2, 1
- Nucleotide Metabolism: 2, 1
- Membrane bioenergetics: 2, 1
- Central Metabolism: 2, 1
- Biomass and maintenance functions: 2, 2
- Sulfur metabolism: 2, 1
- Respiration: 2, 2
- IMP Biosynthesis: 1, 1
- Glycerolipid metabolism: 1, 1
- Ubiquinone Biosynthesis: 1, 0
- Carbohydrates and related molecules: 1, 1
- ROS Detoxification: 1, 1
- Pyrimidine metabolism: 1, 1
- Purine metabolism: 1, 0
- UTP/CTP de novo Synthesis: 1, 1
- Fructose and mannose metabolism: 1, 1
- Methane metabolism: 1, 2
- Wood Ljungadhl Pathway: 1, 2
- Glyoxylate and dicarboxylate metabolism: 1, 1
- Butanoate metabolism: 1, 1
- Polyprenyl Metabolism: 1, 1
- Nitrite metabolism: 1, 1
- Aromatic Acid Breakdown: 1, 0
- Glycolysis: 1, 4
- Nucleotides and nucleic acids: 1, 3
- Nucleotides: 1, 1
- Oxidoreduction of electron transfer metabolites: 1, 0
- SUCC transport: 1, 1
- FUM transport: 1, 1
- Glycine, serine, alanine, and threonine metabolism: 1, 0
- Nucleotide interconversion: 1, 1

Biomass reaction Biomass reaction: 0.000215957 10-Formyltetrahydrofolate + 0.497466 L-Alanine + 0.000215957 S-Adenosyl-L-methionine + 0.286451 L-Arginine + 0.233442 L-Asparagine + 0.233442 L-Aspartate + 52.4155 ATP + 0.00504062 Calcium + 0.00504062 Chloride + 0.000557809 Coenzyme A + 9.68419e-05 Co2+ + 0.129292 CTP + 0.000686609 Cu2+ + 0.0886878 L-Cysteine + 0.0253397 DATP + 0.0261638 DCTP + 0.0261638 DGTP + 0.0253397 DTTP + 0.000215957 Flavin adenine dinucleotide oxidized + 0.00650293 Fe2+ + 0.00756142 Fe3+ + 0.254849 L-Glutamine + 0.254849 L-Glutamate + 0.59329 Glycine + 0.208303 GTP + 47.0666 H2O + 0.0917461 L-Histidine + 0.281354 L-Isoleucine + 0.189029 Potassium + 0.436303 L-Leucine + 0.332324 L-Lysine + 0.148832 L-Methionine + 0.00840103 Magnesium + 0.000215957 5,10-Methylenetetrahydrofolate + 0.000669178 Mn2+ + 9.68419e-05 Menaquinol 8 + 0.00177318 Nicotinamide adenine dinucleotide + 0.000432883 Nicotinamide adenine dinucleotide phosphate + 0.179414 L-Phenylalanine + 0.214074 L-Proline + 0.000215957 Pyridoxal 5'-phosphate + 0.000215957 Riboflavin + 0.208977 L-Serine + 0.004201 Sulfate + 0.000215957 5,6,7,8-Tetrahydrofolate + 0.000215957 Thiamine diphosphate + 0.245675 L-Threonine + 0.0550478 L-Tryptophan + 0.133541 L-Tyrosine + 0.0968419 Undecaprenyl-diphospho-N-acetylmuramoyl-(N-acetylglucosamine)-L-ala-D-glu-meso-2,6-diaminopimeloyl-D-ala-D-ala + 0.139553 UTP + 0.409798 L-Valine + 0.000330231 Zinc => 52.2462 ADP + 52.2462 H+ + 52.242 Phosphate + 0.749462 Diphosphate